A KEGG organism pathway
Organism: Stenotrophomonas maltophilia D457 (Prokaryotes > Bacteria > other Gammaproteobacteria > Stenotrophomonas) (part 6 of 7)
Genes are placed on KEGG's reference pathway by orthology. The organism may not use every step.

Further reactions
Tetrahydrofolate <=> 5,10-Methenyltetrahydrofolate. 5'-Phosphoribosylglycinamide + 5,10-Methenyltetrahydrofolate + H2O <=> 5'-Phosphoribosyl-N-formylglycinamide + Tetrahydrofolate (R04326, EC 2.1.2.2). Catalysed by phosphoribosylglycinamide formyltransferase 1: purN.
Folate <=> Tetrahydrofolate. Tetrahydrofolate + 2 NADP+ <=> Folate + 2 NADPH + 2 H+ (R00940, EC 1.5.1.3). Catalysed by dihydrofolate reductase: folA.
Dihydrofolate <=> Folate. Dihydrofolate + NADP+ <=> Folate + NADPH + H+ (R02236, EC 1.5.1.3). Catalysed by dihydrofolate reductase: folA.
Thiosulfate <=> Sulfite. Thiosulfate + Cyanide ion <=> Sulfite + Thiocyanate (R01931, EC 2.8.1.1). Catalysed by thiosulfate/3-mercaptopyruvate sulfurtransferase: SMD_1392.
P1,P4-Bis(5'-adenosyl)tetraphosphate <=> ADP. P1,P4-Bis(5'-adenosyl)tetraphosphate + H2O <=> 2 ADP (R00125, EC 3.6.1.41). Catalysed by bis(5'-nucleosyl)-tetraphosphatase (symmetrical): apaH (SMD_0697).
AMP <=> Adenine. AMP + H2O <=> Adenine + D-Ribose 5-phosphate (R00182, EC 3.2.2.4). Catalysed by AMP nucleosidase: amn (SMD_3561); pyrimidine/purine-5'-nucleotide nucleosidase: SMD_1446.
AMP <=> Adenosine. ATP + Adenosine <=> ADP + AMP (R00185, EC 2.7.1.20). Catalysed by adenosine kinase: SMD_3647.
Adenosine <=> Adenine. Adenosine + Orthophosphate <=> Adenine + alpha-D-Ribose 1-phosphate (R01561, EC 2.4.2.1). Catalysed by purine-nucleoside/S-methyl-5'-thioadenosine phosphorylase / adenosine deaminase: SMD_3349.
AMP <=> Adenine. AMP + Diphosphate <=> Adenine + 5-Phospho-alpha-D-ribose 1-diphosphate (R00190, EC 2.4.2.7). Catalysed by adenine phosphoribosyltransferase: apt (SMD_1822).
ATP <=> AMP. ATP + H2O <=> AMP + Diphosphate (R00087, EC 3.6.1.9). Catalysed by nucleoside triphosphate diphosphatase: SMD_3228.
ATP <=> 3',5'-Cyclic AMP. ATP <=> 3',5'-Cyclic AMP + Diphosphate (R00089, EC 4.6.1.1). Catalysed by adenylate cyclase: SMD_3121.
dATP <=> dADP. dATP + Pyruvate <=> dADP + Phosphoenolpyruvate (R01138, EC 2.7.1.40). Catalysed by pyruvate kinase: pykA.
dADP <=> dAMP. ATP + dAMP <=> ADP + dADP (R01547, EC 2.7.4.3). Catalysed by adenylate kinase: adk.
dAMP <=> Deoxyadenosine. dAMP + H2O <=> Deoxyadenosine + Orthophosphate (R02088, EC 3.1.3.5). Catalysed by 5'-nucleotidase: SMD_1870, SMD_2743; 5'/3'-nucleotidase: surE.
Methanesulfonic acid <=> Sulfite. Methanesulfonic acid + Reduced FMN + Oxygen <=> FMN + Sulfite + H2O + Formaldehyde (R10206, EC 1.14.14.34, 1.14.14.5). Catalysed by FMN reductase: ssuE (SMD_1893), msuE (SMD_2259).
L-Methionine <=> L-Methionine S-oxide. L-Methionine + Thioredoxin disulfide + H2O <=> L-Methionine S-oxide + Thioredoxin (R02025, EC 1.8.4.14). Catalysed by L-methionine (R)-S-oxide reductase: SMD_0503.
Cob(I)yrinate a,c diamide <=> Adenosyl cobyrinate a,c diamide. Cob(I)yrinate a,c diamide + ATP <=> Adenosyl cobyrinate a,c diamide + Triphosphate (R05220, EC 2.5.1.17). Catalysed by cob(I)alamin adenosyltransferase: SMD_0704.
1-(5'-Phosphoribosyl)-5-amino-4-imidazolecarboxamide <=> 5-Amino-4-imidazolecarboxyamide. 1-(5'-Phosphoribosyl)-5-amino-4-imidazolecarboxamide + Diphosphate <=> 5-Amino-4-imidazolecarboxyamide + 5-Phospho-alpha-D-ribose 1-diphosphate (R04378, EC 2.4.2.7). Catalysed by adenine phosphoribosyltransferase: apt.
IMP <=> Hypoxanthine. IMP + Diphosphate <=> Hypoxanthine + 5-Phospho-alpha-D-ribose 1-diphosphate (R01132, EC 2.4.2.8). Catalysed by hypoxanthine phosphoribosyltransferase: hpt.
Dimethylallyl diphosphate <=> tRNA containing 6-isopentenyladenosine. Dimethylallyl diphosphate + tRNA adenine <=> Diphosphate + tRNA containing 6-isopentenyladenosine (R01122, EC 2.5.1.75). Catalysed by tRNA dimethylallyltransferase: miaA (SMD_1672).
3-Methyl-2-oxobutanoic acid <=> L-Valine. L-Valine + Pyruvate <=> 3-Methyl-2-oxobutanoic acid + L-Alanine (R01215, EC 2.6.1.66). Catalysed by alanine-synthesizing transaminase: SMD_3555.
3-Methyl-2-oxobutanoic acid <=> L-Valine. L-Valine + H2O + NAD+ <=> 3-Methyl-2-oxobutanoic acid + Ammonia + NADH + H+ (R01434, EC 1.4.1.9). Catalysed by leucine dehydrogenase: vdh (SMD_3104).
3-Methyl-2-oxobutanoic acid <=> [Dihydrolipoyllysine-residue (2-methylpropanoyl)transferase] S-(2-methylpropanoyl)dihydrolipoyllysine. 3-Methyl-2-oxobutanoic acid + Enzyme N6-(lipoyl)lysine <=> [Dihydrolipoyllysine-residue (2-methylpropanoyl)transferase] S-(2-methylpropanoyl)dihydrolipoyllysine + CO2 (R01701, EC 1.2.4.4). Catalysed by 2-oxoisovalerate dehydrogenase E1 component subunit alpha: pdhA; 2-oxoisovalerate dehydrogenase E1 component subunit beta: pdhB; 2-oxoisovalerate dehydrogenase E1 component: SMD_2785.
2-Oxobutanoate <=> 2-(alpha-Hydroxypropyl)thiamine diphosphate. 2-Oxobutanoate + Thiamin diphosphate <=> 2-(alpha-Hydroxypropyl)thiamine diphosphate + CO2 (R10996, EC 1.2.4.4). Catalysed by 2-oxoisovalerate dehydrogenase E1 component subunit alpha: pdhA; 2-oxoisovalerate dehydrogenase E1 component subunit beta: pdhB; 2-oxoisovalerate dehydrogenase E1 component: SMD_2785.
2-(alpha-Hydroxypropyl)thiamine diphosphate <=> Enzyme N6-(S-propyldihydrolipoyl)lysine. 2-(alpha-Hydroxypropyl)thiamine diphosphate + Enzyme N6-(lipoyl)lysine <=> Enzyme N6-(S-propyldihydrolipoyl)lysine + Thiamin diphosphate (R10997, EC 1.2.4.4). Catalysed by 2-oxoisovalerate dehydrogenase E1 component subunit alpha: pdhA; 2-oxoisovalerate dehydrogenase E1 component subunit beta: pdhB; 2-oxoisovalerate dehydrogenase E1 component: SMD_2785.
(S)-3-Methyl-2-oxopentanoic acid <=> L-Isoleucine. L-Isoleucine + NAD+ + H2O <=> (S)-3-Methyl-2-oxopentanoic acid + Ammonia + NADH + H+ (R02196, EC 1.4.1.9). Catalysed by leucine dehydrogenase: vdh.
(S)-3-Methyl-2-oxopentanoic acid <=> [Dihydrolipoyllysine-residue (2-methylpropanoyl)transferase] S-(2-methylbutanoyl)dihydrolipoyllysine. (S)-3-Methyl-2-oxopentanoic acid + Enzyme N6-(lipoyl)lysine <=> [Dihydrolipoyllysine-residue (2-methylpropanoyl)transferase] S-(2-methylbutanoyl)dihydrolipoyllysine + CO2 (R04225, EC 1.2.4.4). Catalysed by 2-oxoisovalerate dehydrogenase E1 component subunit alpha: pdhA; 2-oxoisovalerate dehydrogenase E1 component subunit beta: pdhB; 2-oxoisovalerate dehydrogenase E1 component: SMD_2785.
(S)-2-Methylbutanoyl-CoA <=> [Dihydrolipoyllysine-residue (2-methylpropanoyl)transferase] S-(2-methylbutanoyl)dihydrolipoyllysine. (S)-2-Methylbutanoyl-CoA + Enzyme N6-(dihydrolipoyl)lysine <=> CoA + [Dihydrolipoyllysine-residue (2-methylpropanoyl)transferase] S-(2-methylbutanoyl)dihydrolipoyllysine (R03174, EC 2.3.1.168). Catalysed by 2-oxoisovalerate dehydrogenase E2 component (dihydrolipoyl transacylase): SMD_3933.
alpha-D-Glucose <=> D-Fructose (R00878, EC 5.3.1.5). Catalysed by xylose isomerase: xylA (SMD_2239).
D-Fructose <=> D-Fructose 6-phosphate. ATP + D-Fructose <=> ADP + D-Fructose 6-phosphate (R00760, EC 2.7.1.4). Catalysed by fructokinase: scrK (SMD_1967).
D-Fructose 1-phosphate <=> Glycerone phosphate. D-Fructose 1-phosphate <=> Glycerone phosphate + D-Glyceraldehyde (R02568, EC 4.1.2.13). Catalysed by fructose-bisphosphate aldolase, class I: alf1.
D-Fructose 1-phosphate <=> D-Fructose 1,6-bisphosphate. ATP + D-Fructose 1-phosphate <=> ADP + D-Fructose 1,6-bisphosphate (R13203, EC 2.7.1.56). Catalysed by 1-phosphofructokinase: fruK (SMD_2226).
D-Mannose <=> D-Mannose 6-phosphate. Protein N(pi)-phospho-L-histidine + D-Mannose <=> Protein histidine + D-Mannose 6-phosphate (R02630, EC 2.7.1.191). Catalysed by mannose PTS system EIIA component: SMD_1029.
D-Fructose <=> D-Fructose 1-phosphate. Protein N(pi)-phospho-L-histidine + D-Fructose <=> Protein histidine + D-Fructose 1-phosphate (R03232, EC 2.7.1.202). Catalysed by fructose PTS system EIIBC or EIIC component: fruA (SMD_2227).
alpha-D-Glucose <=> beta-D-Glucose (R01602, EC 5.1.3.3). Catalysed by aldose 1-epimerase: SMD_2229.
beta-D-Glucose <=> beta-D-Glucose 6-phosphate. ATP + beta-D-Glucose <=> ADP + beta-D-Glucose 6-phosphate (R01600, EC 2.7.1.2). Catalysed by glucokinase: glk, SMD_1956, SMD_3616.
CTP <=> CMP. CTP + H2O <=> CMP + Diphosphate (R00515, EC 3.6.1.9, 3.6.1.-). Catalysed by nucleoside triphosphate diphosphatase: SMD_3228; nucleoside triphosphate pyrophosphatase: maf (SMD_3055).
CMP <=> Cytosine. CMP + H2O <=> Cytosine + D-Ribose 5-phosphate (R00510, EC 3.2.2.10). Catalysed by pyrimidine/purine-5'-nucleotide nucleosidase: SMD_1446.
CMP <=> Cytidine. CMP + H2O <=> Cytidine + Orthophosphate (R00511, EC 3.1.3.5). Catalysed by 5'-nucleotidase: SMD_1870, SMD_2743; 5'/3'-nucleotidase: surE.
Uracil <=> Cytosine. Cytosine + H2O <=> Uracil + Ammonia (R00974, EC 3.5.4.1). Catalysed by cytosine/creatinine deaminase: codA (SMD_3652).
CDP <=> CMP. ATP + CMP <=> ADP + CDP (R00512, EC 2.7.4.25). Catalysed by CMP/dCMP kinase: cmk (SMD_1838).
dCTP <=> dUTP. dCTP + H2O <=> dUTP + Ammonia (R02325, EC 3.5.4.13). Catalysed by dCTP deaminase: dcd (SMD_3025).
dUDP <=> dUMP. ATP + dUMP <=> ADP + dUDP (R02098, EC 2.7.4.9). Catalysed by dTMP kinase: tmk.
L-Serine <=> D-Serine (R00589, EC 5.1.1.10). Catalysed by amino-acid racemase: SMD_2938.
L-Serine <=> Dehydroalanine. L-Serine <=> Dehydroalanine + H2O (R00590, EC 4.3.1.17). Catalysed by L-serine dehydratase: sdaA.
L-Serine <=> L-Cysteine. L-Serine + Hydrogen sulfide <=> L-Cysteine + H2O (R00891, EC 4.2.1.22). Catalysed by cystathionine beta-synthase: cbsB.
L-Serine <=> 5,10-Methylenetetrahydromethanopterin. L-Serine + 5,6,7,8-Tetrahydromethanopterin <=> 5,10-Methylenetetrahydromethanopterin + Glycine + H2O (R09099, EC 2.1.2.1). Catalysed by glycine hydroxymethyltransferase: glyA.
Chitin <=> N-Acetyl-D-glucosamine. Chitin + H2O <=> N-Acetyl-D-glucosamine + Chitin (R01206, EC 3.2.1.14). Catalysed by chitinase: chiA (SMD_0575), chiA2 (SMD_2957).
N-Acetyl-D-glucosamine <=> N-Acetyl-alpha-D-glucosamine 1-phosphate. N-Acetyl-D-glucosamine + ATP <=> N-Acetyl-alpha-D-glucosamine 1-phosphate + ADP (R08968, EC 2.7.1.162, 2.7.1.-). Catalysed by N-acetylmuramate 1-kinase: SMD_1054.
Chitin <=> Chitobiose. Chitin + H2O <=> Chitobiose + Chitin (R02334, EC 3.2.1.14). Catalysed by chitinase: chiA, chiA2.
Chitobiose <=> N-Acetyl-D-glucosamine. Chitobiose + H2O <=> 2 N-Acetyl-D-glucosamine (R00022, EC 3.2.1.52). Catalysed by beta-N-acetylhexosaminidase: nagZ (SMD_3119); hexosaminidase: nahB.
Uroporphyrinogen I <=> Coproporphyrinogen I. Uroporphyrinogen I <=> Coproporphyrinogen I + 4 CO2 (R04972, EC 4.1.1.37). Catalysed by uroporphyrinogen decarboxylase: hemE.
Heme <=> Heme O. Heme + H2O + trans,trans-Farnesyl diphosphate <=> Heme O + Diphosphate (R07411, EC 2.5.1.141). Catalysed by heme o synthase: cyoE (SMD_0367).
Heme O <=> Heme A. Heme O + H2O + 2 Acceptor <=> Heme A + 2 Reduced acceptor (R07412, EC 1.17.99.9). Catalysed by heme a synthase: SMD_0366.
Hydroxyproline <=> L-1-Pyrroline-3-hydroxy-5-carboxylate. Hydroxyproline + NAD+ <=> L-1-Pyrroline-3-hydroxy-5-carboxylate + NADH + H+ (R03291, EC 1.5.1.2). Catalysed by pyrroline-5-carboxylate reductase: proC.
Hydroxyproline <=> L-1-Pyrroline-3-hydroxy-5-carboxylate. Hydroxyproline + NADP+ <=> L-1-Pyrroline-3-hydroxy-5-carboxylate + NADPH + H+ (R03293, EC 1.5.1.2). Catalysed by pyrroline-5-carboxylate reductase: proC.
alpha-D-Ribose 1-phosphate <=> D-Ribose 5-phosphate (R01057, EC 5.4.2.2). Catalysed by phosphomannomutase / phosphoglucomutase: algC, spgM.
UMP <=> UTP. UTP + H2O <=> UMP + Diphosphate (R00662, EC 3.6.1.9, 3.6.1.-). Catalysed by nucleoside triphosphate diphosphatase: SMD_3228; nucleoside triphosphate pyrophosphatase: maf; UTP pyrophosphatase: SMD_3100.
UMP <=> Uridine. UMP + H2O <=> Uridine + Orthophosphate (R00963, EC 3.1.3.5). Catalysed by 5'-nucleotidase: SMD_1870, SMD_2743; 5'/3'-nucleotidase: surE.
UMP <=> Uracil. UMP + Diphosphate <=> Uracil + 5-Phospho-alpha-D-ribose 1-diphosphate (R00966, EC 2.4.2.9). Catalysed by uracil phosphoribosyltransferase: upp (SMD_1755).
UMP <=> Uracil. UMP + H2O <=> Uracil + D-Ribose 5-phosphate (R12955, EC 3.2.2.10). Catalysed by pyrimidine/purine-5'-nucleotide nucleosidase: SMD_1446.
Riboflavin <=> FMN. FMN + H2O <=> Riboflavin + Orthophosphate (R00548, EC 3.1.3.102, 3.1.3.2). Catalysed by acid phosphatase (class A): SMD_0034; FMN hydrolase / 5-amino-6-(5-phospho-D-ribitylamino)uracil phosphatase: SMD_0298.
Thiamin diphosphate <=> Thiamin monophosphate. Thiamin diphosphate + H2O <=> Thiamin monophosphate + Orthophosphate (R00615, EC 3.6.1.-). Catalysed by ribosome biogenesis GTPase / thiamine phosphate phosphatase: engC.
Thiamin diphosphate <=> Thiamin triphosphate. Thiamin diphosphate + ADP <=> Thiamin triphosphate + AMP (R11319, EC 2.7.4.3). Catalysed by adenylate kinase: adk.
1-Phosphatidyl-D-myo-inositol <=> Inositol 1-phosphate. 1-Phosphatidyl-D-myo-inositol + H2O <=> Inositol 1-phosphate + 1,2-Diacyl-sn-glycerol (R03332, EC 3.1.4.3). Catalysed by phospholipase C: plcC (SMD_1690).
Inositol 1-phosphate <=> myo-Inositol. Inositol 1-phosphate + H2O <=> myo-Inositol + Orthophosphate (R01185, EC 3.1.3.25). Catalysed by myo-inositol-1(or 4)-monophosphatase: suhB.
Menaquinone <=> Menaquinol. Menaquinone + H+ + NADH <=> Menaquinol + NAD+ (R02964, EC 1.6.5.2). Catalysed by NAD(P)H dehydrogenase (quinone): SMD_1995, SMD_2620, SMD_3828; NAD(P)H dehydrogenase (quinone): wrbA (SMD_0744).
2-Polyprenyl-6-methoxyphenol <=> 2-Polyprenyl-6-methoxy-1,4-benzoquinone. 2-Polyprenyl-6-methoxyphenol + Oxygen <=> 2-Polyprenyl-6-methoxy-1,4-benzoquinone + H2O (R08773, EC 1.14.13.-). Catalysed by 2-octaprenyl-6-methoxyphenol hydroxylase: ubiH.
2-Polyprenyl-6-methoxy-1,4-benzoquinone <=> 2-Polyprenyl-3-methyl-6-methoxy-1,4-benzoquinone. 2-Polyprenyl-6-methoxy-1,4-benzoquinone + S-Adenosyl-L-methionine <=> 2-Polyprenyl-3-methyl-6-methoxy-1,4-benzoquinone + S-Adenosyl-L-homocysteine (R08774). Catalysed by demethylmenaquinone methyltransferase / 2-methoxy-6-polyprenyl-1,4-benzoquinol methylase: ubiE.
2-Polyprenyl-3-methyl-6-methoxy-1,4-benzoquinone <=> 2-Polyprenyl-3-methyl-5-hydroxy-6-methoxy-1,4-benzoquinone. 2-Polyprenyl-3-methyl-6-methoxy-1,4-benzoquinone + Reduced acceptor + Oxygen <=> 2-Polyprenyl-3-methyl-5-hydroxy-6-methoxy-1,4-benzoquinone + Acceptor + H2O (R08775, EC 1.14.13.-). Catalysed by 3-demethoxyubiquinol 3-hydroxylase: ubiF; 3-demethoxyubiquinol 3-hydroxylase: SMD_3897.
Links Ubiquinol and Ubiquinone. 2 Ubiquinol + Oxygen + 4 H+ <=> 2 Ubiquinone + 2 H2O + 4 H+ (R11325, EC 7.1.1.7). Catalysed by cytochrome bd ubiquinol oxidase subunit I: cydA (SMD_2855), cioA (SMD_4109); cytochrome bd ubiquinol oxidase subunit II: cydB (SMD_2856), cioB (SMD_4108).
Links Ubiquinol and Ubiquinone. 2 Ubiquinol + Oxygen + 8 H+ <=> 2 Ubiquinone + 2 H2O + 8 H+ (R11335, EC 7.1.1.3). Catalysed by cytochrome o ubiquinol oxidase subunit II: cyoA (SMD_1213), cyoA2 (SMD_3979); cytochrome o ubiquinol oxidase subunit I: cyoB (SMD_1214), cyoB2 (SMD_3978).
meso-2,6-Diaminoheptanedioate <=> UDP-N-acetylmuramoyl-L-alanyl-gamma-D-glutamyl-meso-2,6-diaminopimelate. ATP + UDP-N-acetylmuramoyl-L-alanyl-D-glutamate + meso-2,6-Diaminoheptanedioate <=> ADP + Orthophosphate + UDP-N-acetylmuramoyl-L-alanyl-gamma-D-glutamyl-meso-2,6-diaminopimelate (R02788, EC 6.3.2.13). Catalysed by UDP-N-acetylmuramoyl-L-alanyl-D-glutamate--2,6-diaminopimelate ligase: murE (SMD_0639).
UDP-N-acetylmuramoyl-L-alanyl-gamma-D-glutamyl-meso-2,6-diaminopimelate <=> UDP-N-acetylmuramoyl-L-alanyl-D-glutamyl-6-carboxy-L-lysyl-D-alanyl-D-alanine. ATP + UDP-N-acetylmuramoyl-L-alanyl-gamma-D-glutamyl-meso-2,6-diaminopimelate + D-Alanyl-D-alanine <=> ADP + Orthophosphate + UDP-N-acetylmuramoyl-L-alanyl-D-glutamyl-6-carboxy-L-lysyl-D-alanyl-D-alanine (R04617, EC 6.3.2.10). Catalysed by UDP-N-acetylmuramoyl-tripeptide--D-alanyl-D-alanine ligase: murF (SMD_0640).
UDP-N-acetylmuramoyl-L-alanyl-D-glutamyl-6-carboxy-L-lysyl-D-alanyl-D-alanine <=> Undecaprenyl-diphospho-N-acetylmuramoyl-L-alanyl-D-glutamyl-meso-2,6-diaminopimeloyl-D-alanyl-D-alanine. UDP-N-acetylmuramoyl-L-alanyl-D-glutamyl-6-carboxy-L-lysyl-D-alanyl-D-alanine + di-trans,poly-cis-Undecaprenyl phosphate <=> UMP + Undecaprenyl-diphospho-N-acetylmuramoyl-L-alanyl-D-glutamyl-meso-2,6-diaminopimeloyl-D-alanyl-D-alanine (R05630, EC 2.7.8.13). Catalysed by phospho-N-acetylmuramoyl-pentapeptide-transferase: mraY (SMD_0641).
Undecaprenyl-diphospho-N-acetylmuramoyl-L-alanyl-D-glutamyl-meso-2,6-diaminopimeloyl-D-alanyl-D-alanine <=> Undecaprenyl-diphospho-N-acetylmuramoyl-(N-acetylglucosamine)-L-alanyl-D-glutamyl-meso-2,6-diaminopimeloyl-D-alanyl-D-alanine. Undecaprenyl-diphospho-N-acetylmuramoyl-L-alanyl-D-glutamyl-meso-2,6-diaminopimeloyl-D-alanyl-D-alanine + UDP-N-acetyl-alpha-D-glucosamine <=> Undecaprenyl-diphospho-N-acetylmuramoyl-(N-acetylglucosamine)-L-alanyl-D-glutamyl-meso-2,6-diaminopimeloyl-D-alanyl-D-alanine + UDP (R05032, EC 2.4.1.227). Catalysed by UDP-N-acetylglucosamine--N-acetylmuramyl-(pentapeptide) pyrophosphoryl-undecaprenol N-acetylglucosamine transferase: murG (SMD_0643).
UDP-glucose <=> D-Glucose 1-phosphate. UDP-glucose + H2O <=> UMP + D-Glucose 1-phosphate (R00287, EC 3.6.1.9). Catalysed by nucleoside triphosphate diphosphatase: SMD_3228.
Sucrose <=> D-Glucose + D-Fructose. Sucrose + H2O <=> D-Fructose + D-Glucose (R00801, EC 3.2.1.20). Catalysed by alpha-glucosidase: aglA (SMD_1097), SMD_1099, SMD_4000.
UDP-glucose <=> alpha,alpha'-Trehalose 6-phosphate. UDP-glucose + alpha-D-Glucose 6-phosphate <=> UDP + alpha,alpha'-Trehalose 6-phosphate (R02737, EC 2.4.1.15). Catalysed by trehalose 6-phosphate synthase: otsA (SMD_3346).
alpha,alpha'-Trehalose 6-phosphate <=> alpha,alpha-Trehalose. alpha,alpha'-Trehalose 6-phosphate + H2O <=> alpha,alpha-Trehalose + Orthophosphate (R02778, EC 3.1.3.12). Catalysed by trehalose 6-phosphate phosphatase: otsB (SMD_3344).
Cellobiose <=> D-Glucose. Cellobiose + H2O <=> 2 D-Glucose (R00306, EC 3.2.1.21). Catalysed by beta-glucosidase: bglX, SMD_2232, SMD_2237, cgb.
Cellodextrin <=> Cellobiose. Cellodextrin + (n-2) H2O <=> (n-2) D-Glucose + Cellobiose (R02887, EC 3.2.1.21). Catalysed by beta-glucosidase: bglX, SMD_2232, SMD_2237, cgb.
beta-D-Glucoside <=> D-Glucose. beta-D-Glucoside + H2O <=> D-Glucose + ROH (R03527, EC 3.2.1.21). Catalysed by beta-glucosidase: bglX, SMD_2232, SMD_2237, cgb.
O-Succinyl-L-homoserine <=> 2-Oxobutanoate. O-Succinyl-L-homoserine + H2O <=> 2-Oxobutanoate + Succinate + Ammonia (R00999, EC 2.5.1.48). Catalysed by cystathionine gamma-synthase: metB.
O-Succinyl-L-homoserine <=> L-Homocysteine. O-Succinyl-L-homoserine + Hydrogen sulfide <=> L-Homocysteine + Succinate (R01288, EC 2.5.1.48). Catalysed by cystathionine gamma-synthase: metB.
(Indol-3-yl)acetamide <=> Indole-3-acetate. (Indol-3-yl)acetamide + H2O <=> Indole-3-acetate + Ammonia (R03096, EC 3.5.1.4). Catalysed by amidase: SMD_0815.
L-Formylkynurenine <=> Formylanthranilate. L-Formylkynurenine + H2O <=> Formylanthranilate + L-Alanine (R03936, EC 3.7.1.3). Catalysed by kynureninase: SMD_2737.
Anthranilate <=> L-Kynurenine. L-Kynurenine + H2O <=> Anthranilate + L-Alanine (R00987, EC 3.7.1.3). Catalysed by kynureninase: SMD_2737.
3-Hydroxyanthranilate <=> Cinnavalininate. 2 3-Hydroxyanthranilate + 4 Oxygen <=> Cinnavalininate + 2 Superoxide + 2 Hydrogen peroxide + 2 H+ (R02670, EC 1.11.1.6). Catalysed by catalase: katA (SMD_0296), katA2 (SMD_1237), katE (SMD_3157).
Nicotinate D-ribonucleotide <=> Nicotinate. Nicotinate D-ribonucleotide + Diphosphate + ADP + Orthophosphate <=> Nicotinate + 5-Phospho-alpha-D-ribose 1-diphosphate + ATP + H2O + H+ (R01724, EC 6.3.4.21). Catalysed by nicotinate phosphoribosyltransferase: pncB (SMD_0593).
Nicotinate <=> Nicotinamide. Nicotinamide + H2O <=> Nicotinate + Ammonia (R01268, EC 3.5.1.19). Catalysed by nicotinamidase/pyrazinamidase: pncA (SMD_0223).
Nicotinate D-ribonucleotide <=> Deamino-NAD+. Deamino-NAD+ + H2O <=> AMP + Nicotinate D-ribonucleotide (R03004, EC 3.6.1.22, 3.6.1.9). Catalysed by NAD+ diphosphatase: nudC (SMD_3883); nucleoside triphosphate diphosphatase: SMD_3228.
Nicotinate D-ribonucleotide <=> Nicotinate D-ribonucleoside. Nicotinate D-ribonucleotide + H2O <=> Nicotinate D-ribonucleoside + Orthophosphate (R03346, EC 3.1.3.5). Catalysed by 5'-nucleotidase: SMD_1870, SMD_2743; 5'/3'-nucleotidase: surE.
NAD+ <=> NADP+. ATP + NAD+ <=> ADP + NADP+ (R00104, EC 2.7.1.23). Catalysed by NAD+ kinase: SMD_2744.
NAD+ <=> NADP+. NADPH + NAD+ + H+ <=> NADP+ + NADH + H+ (R13176, EC 7.1.1.1). Catalysed by proton-translocating NAD(P)+ transhydrogenase subunit alpha: pntAa (SMD_0732), pntAb (SMD_0736); proton-translocating NAD(P)+ transhydrogenase subunit beta: pntB (SMD_0737).
dGDP <=> dGTP. dGTP + Pyruvate <=> dGDP + Phosphoenolpyruvate (R01858, EC 2.7.1.40). Catalysed by pyruvate kinase: pykA.
dGDP <=> dGMP. ATP + dGMP <=> ADP + dGDP (R02090, EC 2.7.4.8). Catalysed by guanylate kinase: gmk.
dCDP <=> dCMP. ATP + dCMP <=> ADP + dCDP (R01665, EC 2.7.4.25). Catalysed by CMP/dCMP kinase: cmk.
4-Methyl-2-oxopentanoate <=> L-Leucine. L-Leucine + H2O + NAD+ <=> 4-Methyl-2-oxopentanoate + Ammonia + NADH + H+ (R01088, EC 1.4.1.9). Catalysed by leucine dehydrogenase: vdh.
Links Enzyme N6-(lipoyl)lysine + 4-Methyl-2-oxopentanoate and [Dihydrolipoyllysine-residue (2-methylpropanoyl)transferase] S-(3-methylbutanoyl)dihydrolipoyllysine. 4-Methyl-2-oxopentanoate + Enzyme N6-(lipoyl)lysine <=> [Dihydrolipoyllysine-residue (2-methylpropanoyl)transferase] S-(3-methylbutanoyl)dihydrolipoyllysine + CO2 (R01702, EC 1.2.4.4). Catalysed by 2-oxoisovalerate dehydrogenase E1 component subunit alpha: pdhA; 2-oxoisovalerate dehydrogenase E1 component subunit beta: pdhB; 2-oxoisovalerate dehydrogenase E1 component: SMD_2785.
(Alginate)n <=> Oligouronide with 4-deoxy-alpha-L-erythro-hex-4-enopyranuronosyl group (R03706, EC 4.2.2.3). Catalysed by poly(beta-D-mannuronate) lyase: SMD_1308.
L-Alanine <=> D-Alanine (R00401, EC 5.1.1.1). Catalysed by alanine racemase: SMD_0484.
Formate <=> CO2. Formate + NAD+ <=> H+ + CO2 + NADH (R00519, EC 1.17.1.9). Catalysed by formate dehydrogenase major subunit: fdnG (SMD_3446); formate dehydrogenase iron-sulfur subunit: fdnH (SMD_3447); formate dehydrogenase subunit gamma: fdnI (SMD_3448).
4-Guanidinobutanamide <=> 4-Guanidinobutanoate. 4-Guanidinobutanamide + H2O <=> 4-Guanidinobutanoate + Ammonia (R03180, EC 3.5.1.4). Catalysed by amidase: SMD_0815.
L-Arginine <=> D-Arginine (R00567, EC 5.1.1.10). Catalysed by amino-acid racemase: SMD_2938.
4-Guanidinobutanal <=> 4-Guanidinobutanoate. 4-Guanidinobutanal + NAD+ + H2O <=> 4-Guanidinobutanoate + NADH + H+ (R03177, EC 1.2.1.54). Catalysed by 4-guanidinobutyraldehyde dehydrogenase / NAD-dependent aldehyde dehydrogenase: aldH (SMD_1402).
Indole <=> L-Tryptophan. L-Serine + Indole <=> L-Tryptophan + H2O (R00674, EC 4.2.1.20). Catalysed by tryptophan synthase alpha chain: trpA; tryptophan synthase beta chain: trpB.
Pyridoxal phosphate <=> Pyridoxamine phosphate. Pyridoxamine phosphate + H2O + Oxygen <=> Pyridoxal phosphate + Ammonia + Hydrogen peroxide (R00277, EC 1.4.3.5). Catalysed by pyridoxamine 5'-phosphate oxidase: pdxH.
Pyridoxamine phosphate <=> Pyridoxamine. ATP + Pyridoxamine <=> ADP + Pyridoxamine phosphate (R02493, EC 2.7.1.35). Catalysed by pyridoxine kinase: pdxK.
D-Glucono-1,5-lactone <=> D-Glucose. D-Glucose + Ubiquinone <=> D-Glucono-1,5-lactone + Ubiquinol (R06620, EC 1.1.5.2). Catalysed by quinoprotein glucose dehydrogenase: gcd (SMD_2716).
O-Phospho-L-serine <=> L-Cysteine. O-Phospho-L-serine + Hydrogen sulfide <=> L-Cysteine + Orthophosphate (R07274, EC 2.5.1.47). Catalysed by cysteine synthase: cysK, SMD_3681.
Thymidine <=> dTMP. ATP + Thymidine <=> ADP + dTMP (R01567, EC 2.7.1.21). Catalysed by thymidine kinase: tdk (SMD_0043).
dTTP <=> dTMP. dTTP + H2O <=> dTMP + Diphosphate (R11323, EC 3.6.1.9, 3.6.1.-). Catalysed by nucleoside triphosphate diphosphatase: SMD_3228; nucleoside triphosphate pyrophosphatase: maf.
dTMP <=> Thymine. dTMP + H2O <=> Thymine + 2-Deoxy-D-ribose 1-phosphate (R12956, EC 3.2.2.10). Catalysed by pyrimidine/purine-5'-nucleotide nucleosidase: SMD_1446.
Thymidine <=> dTMP. dTMP + H2O <=> Thymidine + Orthophosphate (R01569, EC 3.1.3.5). Catalysed by 5'-nucleotidase: SMD_1870, SMD_2743; 5'/3'-nucleotidase: surE.
3-Hydroxypimeloyl-CoA <=> 3-Oxopimeloyl-CoA. 3-Hydroxypimeloyl-CoA + NAD+ <=> 3-Oxopimeloyl-CoA + NADH + H+ (R05305, EC 1.1.1.35). Catalysed by 3-hydroxyacyl-CoA dehydrogenase / enoyl-CoA hydratase / 3-hydroxybutyryl-CoA epimerase: SMD_3133; 3-hydroxyacyl-CoA dehydrogenase: SMD_1847.
3-Oxopimeloyl-CoA <=> Glutaryl-CoA. 3-Oxopimeloyl-CoA + CoA <=> Glutaryl-CoA + Acetyl-CoA (R05586, EC 2.3.1.16). Catalysed by acetyl-CoA acyltransferase: SMD_1846.
Biotin <=> Biotinyl-5'-AMP. ATP + Biotin <=> Diphosphate + Biotinyl-5'-AMP (R01074, EC 6.3.4.15). Catalysed by BirA family transcriptional regulator, biotin operon repressor / biotin---[acetyl-CoA-carboxylase] ligase: birA (SMD_0265).
Biotinyl-5'-AMP <=> Holo-[carboxylase]. Biotinyl-5'-AMP + Apo-[carboxylase] <=> AMP + Holo-[carboxylase] (R05145, EC 6.3.4.15). Catalysed by BirA family transcriptional regulator, biotin operon repressor / biotin---[acetyl-CoA-carboxylase] ligase: birA.
HCO3- <=> CO2. HCO3- + H+ <=> CO2 + H2O (R10092, EC 4.2.1.1). Catalysed by carbonic anhydrase: SMD_2735.
Starch <=> Dextrin. Starch <=> Dextrin + Maltose (R02112, EC 3.2.1.1). Catalysed by maltose alpha-D-glucosyltransferase / alpha-amylase: SMD_2307.
Maltodextrin <=> Maltose. Maltodextrin + H2O <=> Maltose (R11262, EC 3.2.1.1). Catalysed by maltose alpha-D-glucosyltransferase / alpha-amylase: SMD_2307.
Maltose <=> D-Glucose. Maltose + H2O <=> 2 D-Glucose (R00028, EC 3.2.1.20). Catalysed by alpha-glucosidase: aglA, SMD_1099, SMD_4000.
Maltose <=> alpha,alpha-Trehalose (R01557, EC 5.4.99.16). Catalysed by maltose alpha-D-glucosyltransferase / alpha-amylase: SMD_2307.
Maltose <=> D-Glucose. Amylose + n D-Glucose <=> n Maltose (R05196, EC 2.4.1.25). Catalysed by 4-alpha-glucanotransferase: malQ.
S-Adenosyl-L-homocysteine <=> S-Inosyl-L-homocysteine. S-Adenosyl-L-homocysteine + H2O <=> S-Inosyl-L-homocysteine + Ammonia (R00193, EC 3.5.4.28). Catalysed by 5-methylthioadenosine/S-adenosylhomocysteine deaminase: SMD_2887.
7,8-Dihydrobiopterin <=> Biopterin. 7,8-Dihydrobiopterin + NADP+ <=> Biopterin + NADPH + H+ (R12644, EC 1.5.1.33). Catalysed by pteridine reductase: SMD_3621.
Tetrahydrobiopterin <=> Biopterin. Tetrahydrobiopterin + 2 NADP+ <=> Biopterin + 2 NADPH + 2 H+ (R01812, EC 1.5.1.33). Catalysed by pteridine reductase: SMD_3621.
Tetrahydrobiopterin <=> 4a-Hydroxytetrahydrobiopterin. L-Phenylalanine + Tetrahydrobiopterin + Oxygen <=> L-Tyrosine + 4a-Hydroxytetrahydrobiopterin (R07211, EC 1.14.16.1). Catalysed by phenylalanine-4-hydroxylase: phhA.
4a-Hydroxytetrahydrobiopterin <=> Dihydrobiopterin. 4a-Hydroxytetrahydrobiopterin <=> Dihydrobiopterin + H2O (R04734, EC 4.2.1.96). Catalysed by 4a-hydroxytetrahydrobiopterin dehydratase: moaB3 (SMD_2819).
Tetrahydrobiopterin <=> 7,8-Dihydrobiopterin. Tetrahydrobiopterin + NADP+ <=> 7,8-Dihydrobiopterin + NADPH + H+ (R11765, EC 1.5.1.3, 1.5.1.33). Catalysed by dihydrofolate reductase: folA; pteridine reductase: SMD_3621.
Naringenin <=> Naringenin 7-O-beta-D-glucoside. Naringenin 7-O-beta-D-glucoside + H2O <=> Naringenin + beta-D-Glucose (R13081, EC 3.2.1.21). Catalysed by beta-glucosidase: bglX, SMD_2232, SMD_2237, cgb.
(S)-4-Hydroxymandelonitrile <=> Dhurrin. Dhurrin + H2O <=> (S)-4-Hydroxymandelonitrile + beta-D-Glucose (R10035, EC 3.2.1.21). Catalysed by beta-glucosidase: bglX, SMD_2232, SMD_2237, cgb.
Reduced FMN <=> FMN. Reduced FMN + NADP+ <=> FMN + NADPH + H+ (R05706, EC 1.5.1.38). Catalysed by FMN reductase: ssuE, msuE.
S-(Hydroxymethyl)glutathione <=> S-Formylglutathione. S-(Hydroxymethyl)glutathione + NAD+ <=> S-Formylglutathione + NADH + H+ (R06983, EC 1.1.1.284). Catalysed by S-(hydroxymethyl)glutathione dehydrogenase / alcohol dehydrogenase: adhC.
S-Formylglutathione <=> Formate. S-Formylglutathione + H2O <=> Formate + Glutathione (R00527, EC 3.1.2.12). Catalysed by S-formylglutathione hydrolase: SMD_3575.
Molybdoenzyme molybdenum cofactor <=> Guanylyl molybdenum cofactor. Molybdoenzyme molybdenum cofactor + GTP <=> Guanylyl molybdenum cofactor + Diphosphate (R11581, EC 2.7.7.77). Catalysed by molybdenum cofactor guanylyltransferase: mobA (SMD_2436).
Molybdoenzyme molybdenum cofactor <=> Cytidylyl molybdenum cofactor. Molybdoenzyme molybdenum cofactor + CTP <=> Cytidylyl molybdenum cofactor + Diphosphate (R11582, EC 2.7.7.76). Catalysed by molybdenum cofactor cytidylyltransferase: SMD_2181.
Propanoate <=> Propanoyl-CoA. ATP + Propanoate + CoA <=> AMP + Diphosphate + Propanoyl-CoA (R00925, EC 6.2.1.1, 6.2.1.17). Catalysed by acetyl-CoA synthetase: acsA; propionyl-CoA synthetase: prpE (SMD_0821).
D-Galactosamine 6-phosphate <=> D-Tagatose 6-phosphate. D-Galactosamine 6-phosphate + H2O <=> D-Tagatose 6-phosphate + Ammonia (R08365, EC 3.5.99.-). Catalysed by D-galactosamine 6-phosphate deaminase/isomerase: agaS (SMD_4001).
D-Tagatose 6-phosphate <=> D-Tagatose 1,6-bisphosphate. D-Tagatose 6-phosphate + ATP <=> D-Tagatose 1,6-bisphosphate + ADP (R03236, EC 2.7.1.11). Catalysed by ATP-dependent phosphofructokinase / diphosphate-dependent phosphofructokinase: pfk.
D-Tagatose 1,6-bisphosphate <=> D-Glyceraldehyde 3-phosphate. D-Tagatose 1,6-bisphosphate <=> Glycerone phosphate + D-Glyceraldehyde 3-phosphate (R01069, EC 4.1.2.40). Catalysed by D-tagatose-1,6-bisphosphate aldolase subunit GatZ/KbaZ: agaZ (SMD_4003).
myo-Inositol 4-phosphate <=> myo-Inositol. myo-Inositol 4-phosphate + H2O <=> myo-Inositol + Orthophosphate (R01186, EC 3.1.3.25). Catalysed by myo-inositol-1(or 4)-monophosphatase: suhB.
N-Carbamoylputrescine <=> Putrescine. N-Carbamoylputrescine + H2O <=> Putrescine + CO2 + Ammonia (R01152, EC 3.5.1.53). Catalysed by N-carbamoylputrescine amidase: SMD_1834.
4-Aminobutyraldehyde <=> 4-Aminobutanoate. 4-Aminobutyraldehyde + NAD+ + H2O <=> 4-Aminobutanoate + NADH + H+ (R02549, EC 1.2.1.-). Catalysed by 4-guanidinobutyraldehyde dehydrogenase / NAD-dependent aldehyde dehydrogenase: aldH.

Name of this pathway: Metabolic pathways - Stenotrophomonas maltophilia D457
KEGG pathway smz01100
